One subsystem of AGORA2 Escherichia coli KTE236, a genome-scale metabolic model of Escherichia coli KTE236, version 2.01: 1157 reactions (part 1 of 6).

reaction | equation | compartment | EC | gene rule | PMID
1,5-Diaminopentane diffusion extracellular to periplasm | 1,5-Diaminopentane [extracellular space] <=> 1,5-Diaminopentane [periplasm] | several | - | - | -
Lysine/Cadaverine antiporter, periplasmatic | 1,5-Diaminopentane [cytosol] + H+ [periplasm] + L-lysine [periplasm] <=> 1,5-Diaminopentane [periplasm] + H+ [cytosol] + L-lysine [cytosol] | several | - | - | -
L-lysine reversible transport via proton symport, periplasmatic | H+ [periplasm] + L-lysine [periplasm] <=> H+ [cytosol] + L-lysine [cytosol] | several | - | - | -
L-lysine transport out via proton antiport (cytoplasm to extracellular), periplasmatic | H+ [periplasm] + L-lysine [cytosol] => H+ [cytosol] + L-lysine [periplasm] | several | - | - | -
L-lysine diffusion extracellular to periplasm | L-lysine [extracellular space] <=> L-lysine [periplasm] | several | - | - | -
1,5-Diaminopentane (cadaverine) export, periplasmatic | 1,5-Diaminopentane [cytosol] => 1,5-Diaminopentane [periplasm] | several | - | - | -
1-hydroxy S-ibuprofen-glucuronide diffusion extracellular to periplasm | 1-hydroxy S-ibuprofen-glucuronide [extracellular space] <=> 1-hydroxy S-ibuprofen-glucuronide [periplasm] | several | - | - | -
Glucuronate transport in via proton symport (in),1-hydroxy S-ibuprofen-glucuronide, periplasmatic | 1-hydroxy S-ibuprofen-glucuronide [periplasm] + H+ [periplasm] => 1-hydroxy S-ibuprofen-glucuronide [cytosol] + H+ [cytosol] | several | - | - | -
beta-glucuronidase reaction product export,1-hydroxy S-ibuprofen, periplasmatic | 1-hydroxy S-ibuprofen [cytosol] => 1-hydroxy S-ibuprofen [periplasm] | several | - | - | -
1-hydroxy S-ibuprofen diffusion extracellular to periplasm | 1-hydroxy S-ibuprofen [extracellular space] <=> 1-hydroxy S-ibuprofen [periplasm] | several | - | - | -
1-OH-midazolam-glucuronide diffusion extracellular to periplasm | 1-OH-midazolam-glucuronide [extracellular space] <=> 1-OH-midazolam-glucuronide [periplasm] | several | - | - | -
Glucuronate transport in via proton symport 1-OH-midazolam-glucuronide, periplasmatic | 1-OH-midazolam-glucuronide [periplasm] + H+ [periplasm] => 1-OH-midazolam-glucuronide [cytosol] + H+ [cytosol] | several | - | - | -
beta-glucuronidase reaction product export 1-OH-midazolam, periplasmatic | 1-OH-midazolam [cytosol] => 1-OH-midazolam [periplasm] | several | - | - | -
1-OH-midazolam diffusion extracellular to periplasm | 1-OH-midazolam [extracellular space] <=> 1-OH-midazolam [periplasm] | several | - | - | -
2-Dehydro-3-deoxy-D-gluconate diffusion extracellular to periplasm | 2-Dehydro-3-deoxy-D-gluconate [extracellular space] <=> 2-Dehydro-3-deoxy-D-gluconate [periplasm] | several | - | - | -
2-dehydro-3-deoxy-D-gluconate transport via proton symport, reversible, periplasmatic | 2-Dehydro-3-deoxy-D-gluconate [periplasm] + H+ [periplasm] <=> 2-Dehydro-3-deoxy-D-gluconate [cytosol] + H+ [cytosol] | several | - | - | -
2-Demethylmenaquinone 8 diffusion extracellular to periplasm | 2-Demethylmenaquinone 8 [extracellular space] <=> 2-Demethylmenaquinone 8 [periplasm] | several | - | - | -
2-Demethylmenaquinone 8 uptake via ABC transporter, periplasmatic | 2-Demethylmenaquinone 8 [periplasm] + ATP [cytosol] + H2O [cytosol] => 2-Demethylmenaquinone 8 [cytosol] + ADP [cytosol] + H+ [cytosol] + phosphate [cytosol] | several | - | - | -
2-hydroxy-atorvastatin-acyl-glucuronide diffusion extracellular to periplasm | 2-hydroxy-atorvastatin-acyl-glucuronide [extracellular space] <=> 2-hydroxy-atorvastatin-acyl-glucuronide [periplasm] | several | - | - | -
Glucuronate transport in via proton symport 2-hydroxy-atorvastatin-acyl-glucuronide, periplasmatic | 2-hydroxy-atorvastatin-acyl-glucuronide [periplasm] + H+ [periplasm] => 2-hydroxy-atorvastatin-acyl-glucuronide [cytosol] + H+ [cytosol] | several | - | - | -
beta-glucuronidase reaction product export 2-hydroxy-atorvastatin-acid / ortho-hydroxy-atorvastatin acid, periplasmatic | 2-hydroxy-atorvastatin-acid / ortho-hydroxy-atorvastatin acid [cytosol] => 2-hydroxy-atorvastatin-acid / ortho-hydroxy-atorvastatin acid [periplasm] | several | - | - | -
2-hydroxy-atorvastatin-acid / ortho-hydroxy-atorvastatin acid diffusion extracellular to periplasm | 2-hydroxy-atorvastatin-acid / ortho-hydroxy-atorvastatin acid [extracellular space] <=> 2-hydroxy-atorvastatin-acid / ortho-hydroxy-atorvastatin acid [periplasm] | several | - | - | -
2-hydroxy-atorvastatin-lactone-glucuronide diffusion extracellular to periplasm | 2-hydroxy-atorvastatin-lactone-glucuronide [extracellular space] <=> 2-hydroxy-atorvastatin-lactone-glucuronide [periplasm] | several | - | - | -
Glucuronate transport in via proton symport 2-hydroxy-atorvastatin-lactone-glucuronide, periplasmatic | 2-hydroxy-atorvastatin-lactone-glucuronide [periplasm] + H+ [periplasm] => 2-hydroxy-atorvastatin-lactone-glucuronide [cytosol] + H+ [cytosol] | several | - | - | -
beta-glucuronidase reaction product export 2-hydroxy-atorvastatin-lactone / ortho-hydroxy-atorvastatin lactone, periplasmatic | 2-hydroxy-atorvastatin-lactone / ortho-hydroxy-atorvastatin lactone [cytosol] => 2-hydroxy-atorvastatin-lactone / ortho-hydroxy-atorvastatin lactone [periplasm] | several | - | - | -
2-hydroxy-atorvastatin-lactone / ortho-hydroxy-atorvastatin lactone diffusion extracellular to periplasm | 2-hydroxy-atorvastatin-lactone / ortho-hydroxy-atorvastatin lactone [extracellular space] <=> 2-hydroxy-atorvastatin-lactone / ortho-hydroxy-atorvastatin lactone [periplasm] | several | - | - | -
2-hydroxy S-ibuprofen-glucuronide diffusion extracellular to periplasm | 2-hydroxy S-ibuprofen-glucuronide [extracellular space] <=> 2-hydroxy S-ibuprofen-glucuronide [periplasm] | several | - | - | -
Glucuronate transport in via proton symport (in),2-hydroxy S-ibuprofen-glucuronide, periplasmatic | 2-hydroxy S-ibuprofen-glucuronide [periplasm] + H+ [periplasm] => 2-hydroxy S-ibuprofen-glucuronide [cytosol] + H+ [cytosol] | several | - | - | -
beta-glucuronidase reaction product export,2-hydroxy-S-ibuprofen, periplasmatic | 2-hydroxy-S-ibuprofen [cytosol] => 2-hydroxy-S-ibuprofen [periplasm] | several | - | - | -
2-hydroxy-S-ibuprofen diffusion extracellular to periplasm | 2-hydroxy-S-ibuprofen [extracellular space] <=> 2-hydroxy-S-ibuprofen [periplasm] | several | - | - | -
2-Oxobutanoate diffusion extracellular to periplasm | 2-Oxobutanoate [extracellular space] <=> 2-Oxobutanoate [periplasm] | several | - | - | -
2-Oxobutanoate transport via proton symport, reversible, periplasmatic | 2-Oxobutanoate [periplasm] + H+ [periplasm] <=> 2-Oxobutanoate [cytosol] + H+ [cytosol] | several | - | - | -
2-Hydroxy Carbamazepine Glucuronide diffusion extracellular to periplasm | 2-Hydroxy Carbamazepine Glucuronide [extracellular space] <=> 2-Hydroxy Carbamazepine Glucuronide [periplasm] | several | - | - | -
Glucuronate transport in via proton symport 2-Hydroxy Carbamazepine Glucuronide, periplasmatic | 2-Hydroxy Carbamazepine Glucuronide [periplasm] + H+ [periplasm] => 2-Hydroxy Carbamazepine Glucuronide [cytosol] + H+ [cytosol] | several | - | - | -
beta-glucuronidase reaction product export 2-Hydroxycarbamazepine, periplasmatic | 2-Hydroxycarbamazepine [cytosol] => 2-Hydroxycarbamazepine [periplasm] | several | - | - | -
2-Hydroxycarbamazepine diffusion extracellular to periplasm | 2-Hydroxycarbamazepine [extracellular space] <=> 2-Hydroxycarbamazepine [periplasm] | several | - | - | -
2-Hydroxymetronidazole Glucuronide diffusion extracellular to periplasm | 2-Hydroxymetronidazole Glucuronide [extracellular space] <=> 2-Hydroxymetronidazole Glucuronide [periplasm] | several | - | - | -
Glucuronate transport in via proton symport 2-Hydroxymetronidazole Glucuronide, periplasmatic | 2-Hydroxymetronidazole Glucuronide [periplasm] + H+ [periplasm] => 2-Hydroxymetronidazole Glucuronide [cytosol] + H+ [cytosol] | several | - | - | -
beta-glucuronidase reaction product export 2-Hydroxymetronidazole, periplasmatic | 2-Hydroxymetronidazole [cytosol] => 2-Hydroxymetronidazole [periplasm] | several | - | - | -
2-Hydroxymetronidazole diffusion extracellular to periplasm | 2-Hydroxymetronidazole [extracellular space] <=> 2-Hydroxymetronidazole [periplasm] | several | - | - | -
L-dopa diffusion extracellular to periplasm | L-dopa [extracellular space] <=> L-dopa [periplasm] | several | - | - | -
L-Dopa/Dopamine antiport, periplasmatic | L-dopa [periplasm] + Dopamine [cytosol] <=> L-dopa [cytosol] + Dopamine [periplasm] | several | - | - | -
Dopamine diffusion extracellular to periplasm | Dopamine [extracellular space] <=> Dopamine [periplasm] | several | - | - | -
3-hydroxy S-ibuprofen-glucuronide diffusion extracellular to periplasm | 3-hydroxy S-ibuprofen-glucuronide [extracellular space] <=> 3-hydroxy S-ibuprofen-glucuronide [periplasm] | several | - | - | -
Glucuronate transport in via proton symport (in),3-hydroxy S-ibuprofen-glucuronide, periplasmatic | 3-hydroxy S-ibuprofen-glucuronide [periplasm] + H+ [periplasm] => 3-hydroxy S-ibuprofen-glucuronide [cytosol] + H+ [cytosol] | several | - | - | -
beta-glucuronidase reaction product export,3-hydroxy S-ibuprofen, periplasmatic | 3-hydroxy S-ibuprofen [cytosol] => 3-hydroxy S-ibuprofen [periplasm] | several | - | - | -
3-hydroxy S-ibuprofen diffusion extracellular to periplasm | 3-hydroxy S-ibuprofen [extracellular space] <=> 3-hydroxy S-ibuprofen [periplasm] | several | - | - | -
beta-glucuronidase reaction product export 3-methoxy-acetaminophen, periplasmatic | 3-methoxy-acetaminophen [cytosol] => 3-methoxy-acetaminophen [periplasm] | several | - | - | -
3-methoxy-acetaminophen diffusion extracellular to periplasm | 3-methoxy-acetaminophen [extracellular space] <=> 3-methoxy-acetaminophen [periplasm] | several | - | - | -
3-Hydroxy Carbamazepine Glucuronide diffusion extracellular to periplasm | 3-Hydroxy Carbamazepine Glucuronide [extracellular space] <=> 3-Hydroxy Carbamazepine Glucuronide [periplasm] | several | - | - | -
Glucuronate transport in via proton symport 3-Hydroxy Carbamazepine Glucuronide, periplasmatic | 3-Hydroxy Carbamazepine Glucuronide [periplasm] + H+ [periplasm] => 3-Hydroxy Carbamazepine Glucuronide [cytosol] + H+ [cytosol] | several | - | - | -
beta-glucuronidase reaction product export 3-Hydroxycarbamazepine, periplasmatic | 3-Hydroxycarbamazepine [cytosol] => 3-Hydroxycarbamazepine [periplasm] | several | - | - | -
3-Hydroxycarbamazepine diffusion extracellular to periplasm | 3-Hydroxycarbamazepine [extracellular space] <=> 3-Hydroxycarbamazepine [periplasm] | several | - | - | -
3-Hydroxydesloratadine Glucuronide diffusion extracellular to periplasm | 3-Hydroxydesloratadine Glucuronide [extracellular space] <=> 3-Hydroxydesloratadine Glucuronide [periplasm] | several | - | - | -
Glucuronate transport in via proton symport 3-Hydroxydesloratadine Glucuronide, periplasmatic | 3-Hydroxydesloratadine Glucuronide [periplasm] + H+ [periplasm] => 3-Hydroxydesloratadine Glucuronide [cytosol] + H+ [cytosol] | several | - | - | -
beta-glucuronidase reaction product export 3-Hydroxydesloratadine, periplasmatic | 3-Hydroxydesloratadine [cytosol] => 3-Hydroxydesloratadine [periplasm] | several | - | - | -
3-Hydroxydesloratadine diffusion extracellular to periplasm | 3-Hydroxydesloratadine [extracellular space] <=> 3-Hydroxydesloratadine [periplasm] | several | - | - | -
3-Hydroxy N-Desethylamiodarone Glucuronide (3-Hydroxy_MDEA_Glc) (M15) diffusion extracellular to periplasm | 3-Hydroxy N-Desethylamiodarone Glucuronide (3-Hydroxy_MDEA_Glc) (M15) [extracellular space] <=> 3-Hydroxy N-Desethylamiodarone Glucuronide (3-Hydroxy_MDEA_Glc) (M15) [periplasm] | several | - | - | -
Glucuronate transport in via proton symport 3-Hydroxy N-Desethylamiodarone Glucuronide (3-Hydroxy_MDEA_Glc) (M15), periplasmatic | 3-Hydroxy N-Desethylamiodarone Glucuronide (3-Hydroxy_MDEA_Glc) (M15) [periplasm] + H+ [periplasm] => 3-Hydroxy N-Desethylamiodarone Glucuronide (3-Hydroxy_MDEA_Glc) (M15) [cytosol] + H+ [cytosol] | several | - | - | -
beta-glucuronidase reaction product export 3-Hydroxy N-Desethylamiodarone (3-Hydroxy_MDEA) (M8), periplasmatic | 3-Hydroxy N-Desethylamiodarone (3-Hydroxy_MDEA) (M8) [cytosol] => 3-Hydroxy N-Desethylamiodarone (3-Hydroxy_MDEA) (M8) [periplasm] | several | - | - | -
3-Hydroxy N-Desethylamiodarone (3-Hydroxy_MDEA) (M8) diffusion extracellular to periplasm | 3-Hydroxy N-Desethylamiodarone (3-Hydroxy_MDEA) (M8) [extracellular space] <=> 3-Hydroxy N-Desethylamiodarone (3-Hydroxy_MDEA) (M8) [periplasm] | several | - | - | -
3-Hydroxymorphinan O-Glucuronide diffusion extracellular to periplasm | 3-Hydroxymorphinan O-Glucuronide [extracellular space] <=> 3-Hydroxymorphinan O-Glucuronide [periplasm] | several | - | - | -
Glucuronate transport in via proton symport 3-Hydroxymorphinan O-Glucuronide, periplasmatic | 3-Hydroxymorphinan O-Glucuronide [periplasm] + H+ [periplasm] => 3-Hydroxymorphinan O-Glucuronide [cytosol] + H+ [cytosol] | several | - | - | -
beta-glucuronidase reaction product export 3-Hydroxymorphinan, periplasmatic | 3-Hydroxymorphinan [cytosol] => 3-Hydroxymorphinan [periplasm] | several | - | - | -
3-Hydroxymorphinan diffusion extracellular to periplasm | 3-Hydroxymorphinan [extracellular space] <=> 3-Hydroxymorphinan [periplasm] | several | - | - | -
4-Aminobutanoate diffusion extracellular to periplasm | 4-Aminobutanoate [extracellular space] <=> 4-Aminobutanoate [periplasm] | several | - | - | -
4-aminobutyrate reversible transport in via proton symport, irreversible, periplasmatic | 4-Aminobutanoate [periplasm] + H+ [periplasm] => 4-Aminobutanoate [cytosol] + H+ [cytosol] | several | - | - | -
4-aminobutyrate/glutamate antiport, periplasmatic | 4-Aminobutanoate [cytosol] + L-glutamate [periplasm] <=> 4-Aminobutanoate [periplasm] + L-glutamate [cytosol] | several | - | - | -
4-Aminobenzoate diffusion extracellular to periplasm | 4-Aminobenzoate [extracellular space] <=> 4-Aminobenzoate [periplasm] | several | - | - | -
4-aminobenzoic acid transport via proton symport, periplasmatic | 4-Aminobenzoate [periplasm] + H+ [periplasm] => 4-Aminobenzoate [cytosol] + H+ [cytosol] | several | - | - | -
4-Dehydroxytempol 1-O-Glucuronide diffusion extracellular to periplasm | 4-Dehydroxytempol 1-O-Glucuronide [extracellular space] <=> 4-Dehydroxytempol 1-O-Glucuronide [periplasm] | several | - | - | -
Glucuronate transport in via proton symport 4-Dehydroxytempol 1-O-Glucuronide, periplasmatic | 4-Dehydroxytempol 1-O-Glucuronide [periplasm] + H+ [periplasm] => 4-Dehydroxytempol 1-O-Glucuronide [cytosol] + H+ [cytosol] | several | - | - | -
beta-glucuronidase reaction product export 4-Dehydroxytempol, periplasmatic | 4-Dehydroxytempol [cytosol] => 4-Dehydroxytempol [periplasm] | several | - | - | -
4-Dehydroxytempol diffusion extracellular to periplasm | 4-Dehydroxytempol [extracellular space] <=> 4-Dehydroxytempol [periplasm] | several | - | - | -
4-OH-midazolam-glucuronide diffusion extracellular to periplasm | 4-OH-midazolam-glucuronide [extracellular space] <=> 4-OH-midazolam-glucuronide [periplasm] | several | - | - | -
Glucuronate transport in via proton symport 4-OH-midazolam-glucuronide, periplasmatic | 4-OH-midazolam-glucuronide [periplasm] + H+ [periplasm] => 4-OH-midazolam-glucuronide [cytosol] + H+ [cytosol] | several | - | - | -
(4-hydroxyphenyl)acetaldehyde diffusion extracellular to periplasm | (4-hydroxyphenyl)acetaldehyde [extracellular space] <=> (4-hydroxyphenyl)acetaldehyde [periplasm] | several | - | - | -
(4-hydroxyphenyl)acetaldehyde transport in via proton symport reversible, periplasmatic | (4-hydroxyphenyl)acetaldehyde [periplasm] + H+ [periplasm] <=> (4-hydroxyphenyl)acetaldehyde [cytosol] + H+ [cytosol] | several | - | - | -
beta-glucuronidase reaction product export 4-OH-midazolam, periplasmatic | 4-OH-midazolam [cytosol] => 4-OH-midazolam [periplasm] | several | - | - | -
4-OH-midazolam diffusion extracellular to periplasm | 4-OH-midazolam [extracellular space] <=> 4-OH-midazolam [periplasm] | several | - | - | -
4-Hydroxydiclofenac Glucuronide diffusion extracellular to periplasm | 4-Hydroxydiclofenac Glucuronide [extracellular space] <=> 4-Hydroxydiclofenac Glucuronide [periplasm] | several | - | - | -
Glucuronate transport in via proton symport 4-Hydroxydiclofenac Glucuronide, periplasmatic | 4-Hydroxydiclofenac Glucuronide [periplasm] + H+ [periplasm] => 4-Hydroxydiclofenac Glucuronide [cytosol] + H+ [cytosol] | several | - | - | -
beta-glucuronidase reaction product export 4-Hydroxydiclofenac, periplasmatic | 4-Hydroxydiclofenac [cytosol] => 4-Hydroxydiclofenac [periplasm] | several | - | - | -
4-Hydroxydiclofenac diffusion extracellular to periplasm | 4-Hydroxydiclofenac [extracellular space] <=> 4-Hydroxydiclofenac [periplasm] | several | - | - | -
4-Hydroxybenzyl Ketoprofen Glucuronide diffusion extracellular to periplasm | 4-Hydroxybenzyl Ketoprofen Glucuronide [extracellular space] <=> 4-Hydroxybenzyl Ketoprofen Glucuronide [periplasm] | several | - | - | -
Glucuronate transport in via proton symport 4-Hydroxybenzyl Ketoprofen Glucuronide, periplasmatic | 4-Hydroxybenzyl Ketoprofen Glucuronide [periplasm] + H+ [periplasm] => 4-Hydroxybenzyl Ketoprofen Glucuronide [cytosol] + H+ [cytosol] | several | - | - | -
beta-glucuronidase reaction product export 4-Hydroxybenzyl Ketoprofen, periplasmatic | 4-Hydroxybenzyl Ketoprofen [cytosol] => 4-Hydroxybenzyl Ketoprofen [periplasm] | several | - | - | -
4-Hydroxybenzyl Ketoprofen diffusion extracellular to periplasm | 4-Hydroxybenzyl Ketoprofen [extracellular space] <=> 4-Hydroxybenzyl Ketoprofen [periplasm] | several | - | - | -
4-Hydroxy Levamisole Glucuronide diffusion extracellular to periplasm | 4-Hydroxy Levamisole Glucuronide [extracellular space] <=> 4-Hydroxy Levamisole Glucuronide [periplasm] | several | - | - | -
Glucuronate transport in via proton symport 4-Hydroxy Levamisole Glucuronide, periplasmatic | 4-Hydroxy Levamisole Glucuronide [periplasm] + H+ [periplasm] => 4-Hydroxy Levamisole Glucuronide [cytosol] + H+ [cytosol] | several | - | - | -
beta-glucuronidase reaction product export 4-Hydroxy Levamisole (M1), periplasmatic | 4-Hydroxy Levamisole (M1) [cytosol] => 4-Hydroxy Levamisole (M1) [periplasm] | several | - | - | -
4-Hydroxy Levamisole (M1) diffusion extracellular to periplasm | 4-Hydroxy Levamisole (M1) [extracellular space] <=> 4-Hydroxy Levamisole (M1) [periplasm] | several | - | - | -
4-Hydroxymethamphetamine Glucuronide diffusion extracellular to periplasm | 4-Hydroxymethamphetamine Glucuronide [extracellular space] <=> 4-Hydroxymethamphetamine Glucuronide [periplasm] | several | - | - | -
Glucuronate transport in via proton symport 4-Hydroxymethamphetamine Glucuronide, periplasmatic | 4-Hydroxymethamphetamine Glucuronide [periplasm] + H+ [periplasm] => 4-Hydroxymethamphetamine Glucuronide [cytosol] + H+ [cytosol] | several | - | - | -
beta-glucuronidase reaction product export 4-Hydroxymethamphetamine, periplasmatic | 4-Hydroxymethamphetamine [cytosol] => 4-Hydroxymethamphetamine [periplasm] | several | - | - | -
4-Hydroxymethamphetamine diffusion extracellular to periplasm | 4-Hydroxymethamphetamine [extracellular space] <=> 4-Hydroxymethamphetamine [periplasm] | several | - | - | -
4-Hydroxypropranolol Glucuronide diffusion extracellular to periplasm | 4-Hydroxypropranolol Glucuronide [extracellular space] <=> 4-Hydroxypropranolol Glucuronide [periplasm] | several | - | - | -
Glucuronate transport in via proton symport 4-Hydroxypropranolol Glucuronide, periplasmatic | 4-Hydroxypropranolol Glucuronide [periplasm] + H+ [periplasm] => 4-Hydroxypropranolol Glucuronide [cytosol] + H+ [cytosol] | several | - | - | -
beta-glucuronidase reaction product export 4-Hydroxypropanolol, periplasmatic | 4-Hydroxypropanolol [cytosol] => 4-Hydroxypropanolol [periplasm] | several | - | - | -
4-Hydroxypropanolol diffusion extracellular to periplasm | 4-Hydroxypropanolol [extracellular space] <=> 4-Hydroxypropanolol [periplasm] | several | - | - | -
4-Hydroxy Triazolam Glucuronide diffusion extracellular to periplasm | 4-Hydroxy Triazolam Glucuronide [extracellular space] <=> 4-Hydroxy Triazolam Glucuronide [periplasm] | several | - | - | -
Glucuronate transport in via proton symport 4-Hydroxy Triazolam Glucuronide, periplasmatic | 4-Hydroxy Triazolam Glucuronide [periplasm] + H+ [periplasm] => 4-Hydroxy Triazolam Glucuronide [cytosol] + H+ [cytosol] | several | - | - | -
beta-glucuronidase reaction product export 4-Hydroxytriazolam, periplasmatic | 4-Hydroxytriazolam [cytosol] => 4-Hydroxytriazolam [periplasm] | several | - | - | -
4-Hydroxytriazolam diffusion extracellular to periplasm | 4-Hydroxytriazolam [extracellular space] <=> 4-Hydroxytriazolam [periplasm] | several | - | - | -
4-Hydroxyvoriconazole Glucuronide diffusion extracellular to periplasm | 4-Hydroxyvoriconazole Glucuronide [extracellular space] <=> 4-Hydroxyvoriconazole Glucuronide [periplasm] | several | - | - | -
Glucuronate transport in via proton symport 4-Hydroxyvoriconazole Glucuronide, periplasmatic | 4-Hydroxyvoriconazole Glucuronide [periplasm] + H+ [periplasm] => 4-Hydroxyvoriconazole Glucuronide [cytosol] + H+ [cytosol] | several | - | - | -
beta-glucuronidase reaction product export 4-Hydroxyvoriconazole, periplasmatic | 4-Hydroxyvoriconazole [cytosol] => 4-Hydroxyvoriconazole [periplasm] | several | - | - | -
4-Hydroxyvoriconazole diffusion extracellular to periplasm | 4-Hydroxyvoriconazole [extracellular space] <=> 4-Hydroxyvoriconazole [periplasm] | several | - | - | -
5-aminosalicylic acid (Mesalamine) diffusion extracellular to periplasm | 5-Aminosalicylic Acid (Mesalamine) [extracellular space] <=> 5-Aminosalicylic Acid (Mesalamine) [periplasm] | several | - | - | -
5-aminosalicylic acid permease, periplasmatic | 5-Aminosalicylic Acid (Mesalamine) [periplasm] <=> 5-Aminosalicylic Acid (Mesalamine) [cytosol] | several | - | - | -
5-Fluorouracil diffusion extracellular to periplasm | 5-Fluorouracil [extracellular space] <=> 5-Fluorouracil [periplasm] | several | - | - | -
5-Fluorouracil transport via Faciliated Diffusion, periplasmatic | 5-Fluorouracil [periplasm] <=> 5-Fluorouracil [cytosol] | several | - | - | -
5-Methyltetrahydrofolate diffusion extracellular to periplasm | 5-Methyltetrahydrofolate [extracellular space] <=> 5-Methyltetrahydrofolate [periplasm] | several | - | - | -
5-hydroxy-fluvastatin-glucuronide diffusion extracellular to periplasm | 5-hydroxy-fluvastatin-glucuronide [extracellular space] <=> 5-hydroxy-fluvastatin-glucuronide [periplasm] | several | - | - | -
Glucuronate transport in via proton symport 5-hydroxy-fluvastatin-glucuronide, periplasmatic | 5-hydroxy-fluvastatin-glucuronide [periplasm] + H+ [periplasm] => 5-hydroxy-fluvastatin-glucuronide [cytosol] + H+ [cytosol] | several | - | - | -
beta-glucuronidase reaction product export 5-hydroxy-fluvastatin, periplasmatic | 5-hydroxy-fluvastatin [cytosol] => 5-hydroxy-fluvastatin [periplasm] | several | - | - | -
5-hydroxy-fluvastatin diffusion extracellular to periplasm | 5-hydroxy-fluvastatin [extracellular space] <=> 5-hydroxy-fluvastatin [periplasm] | several | - | - | -
5-Hydroxy-Sulfapyridine-O-Glucuronide diffusion extracellular to periplasm | 5-Hydroxy-Sulfapyridine-O-Glucuronide [extracellular space] <=> 5-Hydroxy-Sulfapyridine-O-Glucuronide [periplasm] | several | - | - | -
Glucuronate transport in via proton symport 5-Hydroxy-Sulfapyridine-O-Glucuronide, periplasmatic | 5-Hydroxy-Sulfapyridine-O-Glucuronide [periplasm] + H+ [periplasm] => 5-Hydroxy-Sulfapyridine-O-Glucuronide [cytosol] + H+ [cytosol] | several | - | - | -
beta-glucuronidase reaction product export 5-Hydroxy-Sulfapyridine, periplasmatic | 5-Hydroxy-Sulfapyridine [cytosol] => 5-Hydroxy-Sulfapyridine [periplasm] | several | - | - | -
5-Hydroxy-Sulfapyridine diffusion extracellular to periplasm | 5-Hydroxy-Sulfapyridine [extracellular space] <=> 5-Hydroxy-Sulfapyridine [periplasm] | several | - | - | -
6-beta-OH-gliclazide-glucuronide diffusion extracellular to periplasm | 6-beta-OH-gliclazide-glucuronide [extracellular space] <=> 6-beta-OH-gliclazide-glucuronide [periplasm] | several | - | - | -
Glucuronate transport in via proton symport 6-beta-OH-gliclazide-glucuronide, periplasmatic | 6-beta-OH-gliclazide-glucuronide [periplasm] + H+ [periplasm] => 6-beta-OH-gliclazide-glucuronide [cytosol] + H+ [cytosol] | several | - | - | -
beta-glucuronidase reaction product export 6-beta-OH-gliclazide, periplasmatic | 6-beta-OH-gliclazide [cytosol] => 6-beta-OH-gliclazide [periplasm] | several | - | - | -
6-beta-OH-gliclazide diffusion extracellular to periplasm | 6-beta-OH-gliclazide [extracellular space] <=> 6-beta-OH-gliclazide [periplasm] | several | - | - | -
6-hydroxy-fluvastatin-glucuronide diffusion extracellular to periplasm | 6-hydroxy-fluvastatin-glucuronide [extracellular space] <=> 6-hydroxy-fluvastatin-glucuronide [periplasm] | several | - | - | -
Glucuronate transport in via proton symport 6-hydroxy-fluvastatin-glucuronide, periplasmatic | 6-hydroxy-fluvastatin-glucuronide [periplasm] + H+ [periplasm] => 6-hydroxy-fluvastatin-glucuronide [cytosol] + H+ [cytosol] | several | - | - | -
beta-glucuronidase reaction product export 6-hydroxy-fluvastatin, periplasmatic | 6-hydroxy-fluvastatin [cytosol] => 6-hydroxy-fluvastatin [periplasm] | several | - | - | -
6-hydroxy-fluvastatin diffusion extracellular to periplasm | 6-hydroxy-fluvastatin [extracellular space] <=> 6-hydroxy-fluvastatin [periplasm] | several | - | - | -
7-Aminoclonazepam diffusion extracellular to periplasm | 7-Aminoclonazepam [extracellular space] <=> 7-Aminoclonazepam [periplasm] | several | - | - | -
7-beta-OH-gliclazide-glucuronide diffusion extracellular to periplasm | 7-beta-OH-gliclazide-glucuronide [extracellular space] <=> 7-beta-OH-gliclazide-glucuronide [periplasm] | several | - | - | -
Glucuronate transport in via proton symport (in),7-beta-OH-gliclazide-glucuronide, periplasmatic | 7-beta-OH-gliclazide-glucuronide [periplasm] + H+ [periplasm] => 7-beta-OH-gliclazide-glucuronide [cytosol] + H+ [cytosol] | several | - | - | -
beta-glucuronidase reaction product export,7-beta-OH-gliclazide, periplasmatic | 7-beta-OH-gliclazide [cytosol] => 7-beta-OH-gliclazide [periplasm] | several | - | - | -
7-beta-OH-gliclazide diffusion extracellular to periplasm | 7-beta-OH-gliclazide [extracellular space] <=> 7-beta-OH-gliclazide [periplasm] | several | - | - | -
7-Dehydrochenodeoxycholate diffusion extracellular to periplasm | 7-Dehydrochenodeoxycholate [extracellular space] <=> 7-Dehydrochenodeoxycholate [periplasm] | several | - | - | -
3alpha,12alpha-Dihydroxy-7-oxo-5beta-cholanate diffusion extracellular to periplasm | 3alpha,12alpha-Dihydroxy-7-oxo-5beta-cholanate [extracellular space] <=> 3alpha,12alpha-Dihydroxy-7-oxo-5beta-cholanate [periplasm] | several | - | - | -
Bile acid transport, 7-Dehydrocholate, periplasmatic | 3alpha,12alpha-Dihydroxy-7-oxo-5beta-cholanate [periplasm] + H+ [periplasm] <=> 3alpha,12alpha-Dihydroxy-7-oxo-5beta-cholanate [cytosol] + H+ [cytosol] | several | - | - | -
7-hydroxy-Efavirenz Glucuronide diffusion extracellular to periplasm | 7-hydroxy-Efavirenz Glucuronide [extracellular space] <=> 7-hydroxy-Efavirenz Glucuronide [periplasm] | several | - | - | -
Glucuronate transport in via proton symport 7-hydroxy-Efavirenz Glucuronide, periplasmatic | 7-hydroxy-Efavirenz Glucuronide [periplasm] + H+ [periplasm] => 7-hydroxy-Efavirenz Glucuronide [cytosol] + H+ [cytosol] | several | - | - | -
beta-glucuronidase reaction product export 7-hydroxy-Efavirenz, periplasmatic | 7-hydroxy-Efavirenz [cytosol] => 7-hydroxy-Efavirenz [periplasm] | several | - | - | -
7-hydroxy-Efavirenz diffusion extracellular to periplasm | 7-hydroxy-Efavirenz [extracellular space] <=> 7-hydroxy-Efavirenz [periplasm] | several | - | - | -
8,14-Dihydroxyefavirenz Glucuronide diffusion extracellular to periplasm | 8,14-Dihydroxyefavirenz Glucuronide [extracellular space] <=> 8,14-Dihydroxyefavirenz Glucuronide [periplasm] | several | - | - | -
Glucuronate transport in via proton symport 8 14-Dihydroxyefavirenz Glucuronide, periplasmatic | 8,14-Dihydroxyefavirenz Glucuronide [periplasm] + H+ [periplasm] => 8,14-Dihydroxyefavirenz Glucuronide [cytosol] + H+ [cytosol] | several | - | - | -
beta-glucuronidase reaction product export 8 14-Dihydroxyefavirenz, periplasmatic | 8,14-Dihydroxyefavirenz [cytosol] => 8,14-Dihydroxyefavirenz [periplasm] | several | - | - | -
8,14-Dihydroxyefavirenz diffusion extracellular to periplasm | 8,14-Dihydroxyefavirenz [extracellular space] <=> 8,14-Dihydroxyefavirenz [periplasm] | several | - | - | -
8-hydroxy-Efavirenz Glucuronide diffusion extracellular to periplasm | 8-hydroxy-Efavirenz Glucuronide [extracellular space] <=> 8-hydroxy-Efavirenz Glucuronide [periplasm] | several | - | - | -
Glucuronate transport in via proton symport 8-hydroxy-Efavirenz Glucuronide, periplasmatic | 8-hydroxy-Efavirenz Glucuronide [periplasm] + H+ [periplasm] => 8-hydroxy-Efavirenz Glucuronide [cytosol] + H+ [cytosol] | several | - | - | -
beta-glucuronidase reaction product export 8-hydroxy-Efavirenz, periplasmatic | 8-hydroxy-Efavirenz [cytosol] => 8-hydroxy-Efavirenz [periplasm] | several | - | - | -
8-hydroxy-Efavirenz diffusion extracellular to periplasm | 8-hydroxy-Efavirenz [extracellular space] <=> 8-hydroxy-Efavirenz [periplasm] | several | - | - | -
N-Acetyl-5-Aminosalicylic Acid permease, periplasmatic | N-Acetyl-5-Aminosalicylic Acid [cytosol] <=> N-Acetyl-5-Aminosalicylic Acid [periplasm] | several | - | - | -
N-Acetyl-5-Aminosalicylic Acid diffusion extracellular to periplasm | N-Acetyl-5-Aminosalicylic Acid [extracellular space] <=> N-Acetyl-5-Aminosalicylic Acid [periplasm] | several | - | - | -
acetoacetate diffusion extracellular to periplasm | Acetoacetate [extracellular space] <=> Acetoacetate [periplasm] | several | - | - | -
Acetoacetate Transport via Proton Symport, periplasmatic | Acetoacetate [periplasm] + H+ [periplasm] <=> Acetoacetate [cytosol] + H+ [cytosol] | several | - | - | -
acetaldehyde diffusion extracellular to periplasm | Acetaldehyde [extracellular space] <=> Acetaldehyde [periplasm] | several | - | - | -
Acetaldehyde Reversible Transport, periplasmatic | Acetaldehyde [periplasm] <=> Acetaldehyde [cytosol] | several | - | - | -
N-acetyl-D-glucosamine diffusion extracellular to periplasm | N-acetyl-D-glucosamine [extracellular space] <=> N-acetyl-D-glucosamine [periplasm] | several | - | - | -
N-Acetyl-D-glucosamine transport via PEP:Pyr PTS, periplasmatic | N-acetyl-D-glucosamine [periplasm] + Phosphoenolpyruvate [cytosol] => N-acetyl-D-glucosamine 6-phosphate(2-) [cytosol] + Pyruvate [cytosol] | several | - | - | -
N-Acetylisoniazid permease, periplasmatic | N-Acetylisoniazid [cytosol] <=> N-Acetylisoniazid [periplasm] | several | - | - | -
N-Acetylisoniazid diffusion extracellular to periplasm | N-Acetylisoniazid [extracellular space] <=> N-Acetylisoniazid [periplasm] | several | - | - | -
Acetaminophen glucuronide diffusion extracellular to periplasm | Acetaminophen glucuronide [extracellular space] <=> Acetaminophen glucuronide [periplasm] | several | - | - | -
Glucuronate transport in via proton symport Acetaminophen glucuronide, periplasmatic | Acetaminophen glucuronide [periplasm] + H+ [periplasm] => Acetaminophen glucuronide [cytosol] + H+ [cytosol] | several | - | - | -
Acetaminophen Glucuronide diffusion extracellular to periplasm | Acetaminophen Glucuronide [extracellular space] <=> Acetaminophen Glucuronide [periplasm] | several | - | - | -
Glucuronate transport in via proton symport Acetaminophen Glucuronide, periplasmatic | Acetaminophen Glucuronide [periplasm] + H+ [periplasm] => Acetaminophen Glucuronide [cytosol] + H+ [cytosol] | several | - | - | -
beta-glucuronidase reaction product export Acetaminophen, periplasmatic | acetaminophen/ paracetamol [cytosol] => acetaminophen/ paracetamol [periplasm] | several | - | - | -
acetaminophen/ paracetamol diffusion extracellular to periplasm | acetaminophen/ paracetamol [extracellular space] <=> acetaminophen/ paracetamol [periplasm] | several | - | - | -
Acetyl 4-Aminobenzoylglycine Glucuronide diffusion extracellular to periplasm | Acetyl 4-Aminobenzoylglycine Glucuronide [extracellular space] <=> Acetyl 4-Aminobenzoylglycine Glucuronide [periplasm] | several | - | - | -
Glucuronate transport in via proton symport Acetyl 4-Aminobenzoylglycine Glucuronide, periplasmatic | Acetyl 4-Aminobenzoylglycine Glucuronide [periplasm] + H+ [periplasm] => Acetyl 4-Aminobenzoylglycine Glucuronide [cytosol] + H+ [cytosol] | several | - | - | -
beta-glucuronidase reaction product export Acetyl 4-Aminobenzoylglycine, periplasmatic | Acetyl 4-Aminobenzoylglycine [cytosol] => Acetyl 4-Aminobenzoylglycine [periplasm] | several | - | - | -
Acetyl 4-Aminobenzoylglycine diffusion extracellular to periplasm | Acetyl 4-Aminobenzoylglycine [extracellular space] <=> Acetyl 4-Aminobenzoylglycine [periplasm] | several | - | - | -
acetate diffusion extracellular to periplasm | Acetate [extracellular space] <=> Acetate [periplasm] | several | - | - | -
acetate transporter, periplasmatic | Acetate [periplasm] <=> Acetate [cytosol] | several | - | - | -
Adenosine diffusion extracellular to periplasm | Adenosine [extracellular space] <=> Adenosine [periplasm] | several | - | - | -
Adenosine Transport Cnt3, periplasmatic | Adenosine [periplasm] + H+ [periplasm] <=> Adenosine [cytosol] + H+ [cytosol] | several | - | - | -
Adenosylcobalamin diffusion extracellular to periplasm | Adenosylcobalamin [extracellular space] <=> Adenosylcobalamin [periplasm] | several | - | - | -
Adenosylcobalamin transport via ABC system, periplasmatic | Adenosylcobalamin [periplasm] + ATP [cytosol] + H2O [cytosol] => Adenosylcobalamin [cytosol] + ADP [cytosol] + H+ [cytosol] + phosphate [cytosol] | several | - | - | -
Release of B12 by SIMPle Diffusion, periplasmatic | Adenosylcobalamin [cytosol] => Adenosylcobalamin [periplasm] | several | - | - | -
2-Oxoglutarate diffusion extracellular to periplasm | 2-Oxoglutarate [extracellular space] <=> 2-Oxoglutarate [periplasm] | several | - | - | -
2-oxoglutarate reversible transport via symport, periplasmatic | 2-Oxoglutarate [periplasm] + H+ [periplasm] <=> 2-Oxoglutarate [cytosol] + H+ [cytosol] | several | - | - | -
L-alanyl-L-aspartate diffusion extracellular to periplasm | L-alanyl-L-aspartate [extracellular space] <=> L-alanyl-L-aspartate [periplasm] | several | - | - | -

Subsystem: Transport, periplasmatic